Pantothenate and CoA biosynthesis in Microcystis aeruginosa PCC 7941
Subsystem of Microcystis_aeruginosa_PCC_7941_net_KBase_model (jackmeersman/ComputationalBiologyResearch), a genome-scale metabolic model of Microcystis aeruginosa PCC 7941. It holds 11 reactions and 8 genes.
The model file names no subsystems; reactions are grouped by the subsystem or pathway that their identifiers have in BiGG, VMH, KEGG or MetaCyc, so a group may be only a fragment of its pathway.

- ATP + PAN <-> ADP + H+ + 4-phosphopantothenate in the cytosol_0. ATP:pantothenate 4'-phosphotransferase (EC 2.7.1.33), encoded by kb|g.26112.CDS.3702.
- CTP + L-Cysteine + 4-phosphopantothenate -> PPi + CMP + 2 H+ + (R)-4'-Phosphopantothenoyl-L-cysteine in the cytosol_0. 4 Phosphopantothenate L cysteine ligase (EC 6.3.2.5), encoded by kb|g.26112.CDS.564.
- H+ + (R)-4'-Phosphopantothenoyl-L-cysteine -> CO2 + Phosphopantetheine in the cytosol_0. N-[(R)-4'-Phosphopantothenoyl]-L-cysteine carboxy-lyase (EC 4.1.1.36), encoded by (kb|g.26112.CDS.564) and (kb|g.26112.CDS.564).
- ATP + Phosphopantetheine <-> PPi + Dephospho-CoA in the cytosol_0. ATP:pantetheine-4'-phosphate adenylyltransferase (EC 2.7.7.3), encoded by kb|g.26112.CDS.1095.
- ATP + Dephospho-CoA -> ADP + CoA + H+ in the cytosol_0. ATP:dephospho-CoA 3'-phosphotransferase (EC 2.7.1.24), encoded by kb|g.26112.CDS.1360.
- ATP + L-Cysteine + 4-phosphopantothenate -> PPi + AMP + 2 H+ + (R)-4'-Phosphopantothenoyl-L-cysteine in the cytosol_0. 4 Phosphopantothenate L cysteine ligase (EC 6.3.2.5, 6.3.2.51), encoded by kb|g.26112.CDS.564.
- NADP + Pantoate <-> NADPH + H+ + 2-Dehydropantoate in the cytosol_0. Pantoate NADP 2 oxidoreductase (EC 1.1.1.169), encoded by kb|g.26112.CDS.442.
- H2O + 3-Methyl-2-oxobutanoate + 5-10-Methylenetetrahydrofolate <-> Tetrahydrofolate + 2-Dehydropantoate in the cytosol_0. 5 10 Methylenetetrahydrofolate 3 methyl 2 oxobutanoate hydroxymethyltransferase (EC 2.1.2.11), encoded by ((kb|g.26112.CDS.848)) or ((kb|g.26112.CDS.4884)).
- NADPH + H+ + ALCTT <-> NADP + 2,3-Dihydroxy-isovalerate in the cytosol_0. 2,3-Dihydroxy-3-methylbutanoate:NADP+ oxidoreductase (isomerizing) (EC 1.1.1.86), encoded by ((kb|g.26112.CDS.442)) or ((kb|g.26112.CDS.442)).
- 2,3-Dihydroxy-isovalerate -> H2O + 3-Methyl-2-oxobutanoate in the cytosol_0. 2,3-Dihydroxy-3-methylbutanoate hydro-lyase (EC 4.2.1.9), encoded by kb|g.26112.CDS.552.
- CoA + apo-ACP -> Adenosine 3-5-bisphosphate + ACP in the cytosol_0. CoA:apo-[acyl-carrier-protein] pantetheinephosphotransferase (EC 2.7.8.-, 2.7.8.7), encoded by unknown gene.